# Non-homologous end-joining - Sphingobium sp. SYK-6
KEGG pathway ssy03450
Organism: Sphingobium sp. SYK-6 (Prokaryotes > Bacteria > Alphaproteobacteria > Sphingobium)
Genes are placed on KEGG's reference pathway by orthology. The organism may not use every step.
Class: Genetic Information Processing > Replication and repair

Genes:
  SLG_04290: putative DNA ligase [K01971; EC 6.5.1.1]
  SLG_04310: Ku protein [K10979]
